# Cardiolipin Biosynthesis CL(10:0/14:1(11Z)/14:1(9Z)/22:0) (PW004284)

Organism: Saccharomyces cerevisiae S288C
Source: YMDB

## Reactions of these enzymes among the pathway's metabolites
1. PA(10:0/14:1(11Z)) + Hydrogen Ion + Cytidine triphosphate => Pyrophosphate + CDP-DG(10:0/14:1(11Z)); enzyme: Phosphatidate cytidylyltransferase (CDS1), Phosphatidate cytidylyltransferase, mitochondrial (TAM41)
2. CDP-DG(10:0/14:1(11Z)) + Glycerol 3-phosphate => PGP(16:0/16:0) + Hydrogen Ion + Cytidine monophosphate; enzyme: CDP-diacylglycerol--glycerol-3-phosphate 3-phosphatidyltransferase (PGS1)
3. PGP(16:0/16:0) + water => phosphate + PG(16:0/16:0); enzyme: Phosphatidylglycerophosphatase GEP4, mitochondrial (GEP4)
4. PG(16:0/16:0) + CDP-DG(14:1(9Z)/22:0) => Cytidine monophosphate + Hydrogen Ion + CL(10:0/14:1(11Z)/14:1(9Z)/22:0); enzyme: Cardiolipin synthase (CRD1)
5. CL(10:0/14:1(11Z)/14:1(9Z)/22:0) => 1-MLCL(0:0/16:0/16:0/16:0); enzyme: Cld1p (N1P9W4)
6. 2-MLCL(16:0/16:0/16:0/0:0) => CL(10:0/14:1(11Z)/14:1(9Z)/22:0); enzyme: Taz1p (N1NWI7)

## Proteins
Probable 1-acyl-sn-glycerol-3-phosphate acyltransferase (SLC1, YDL052C, P33333); Glycerol-3-phosphate O-acyltransferase 1 (GPT1, YBL011W, P32784); Glycerol-3-phosphate O-acyltransferase 2 (GPT2, YKR067W, P36148); Lysophospholipid acyltransferase (ALE1, YOR175C, Q08548); CDP-diacylglycerol--glycerol-3-phosphate 3-phosphatidyltransferase (PGS1, YCL004W, P25578); Phosphatidate cytidylyltransferase (CDS1, YBR029C, P38221); Cardiolipin synthase (CRD1, YDL142C, Q07560); Lipase 5 (TGL5, YOR081C, Q12043); Lipase 4 (TGL4, YKR089C, P36165); Phosphatidylglycerophosphatase GEP4, mitochondrial (GEP4, YHR100C, P38812); Taz1p (N1NWI7); Cld1p (N1P9W4); Mitochondrial distribution and morphology protein 35 (MDM35, YKL053C-A, O60200); Mitochondrial distribution and morphology protein 10 (MDM10, YAL010C, P18409); Maintenance of mitochondrial morphology protein 1 (MMM1, YLL006W, P41800); Mitochondrial distribution and morphology protein 34 (MDM34, YGL219C, P53083); Phosphatidate cytidylyltransferase, mitochondrial (TAM41, YGR046W, P53230); Protein UPS1, mitochondrial (UPS1, YLR193C, Q05776); Lysophosphatidic acid:oleoyl-CoA acyltransferase 1 (LOA1, YPR139C, Q06508); Mitochondrial distribution and morphology protein 12 (MDM12, YOL009C, Q92328)

## Metabolites
Coenzyme A; Glycerol 3-phosphate; Pyrophosphate; LPA(16:0/0:0); Cytidine triphosphate; Palmityl-CoA; Dihydroxyacetone phosphate; Cytidine monophosphate; NADPH; NADP; hexadec-2-enoyl-CoA; palmitoyl-CoA; hydron; water; phosphate; PA(16:0/16:1(9Z)); CL(10:0/14:1(11Z)/14:1(9Z)/22:0); 1-MLCL(0:0/16:0/16:0/16:0); 2-MLCL(16:0/16:0/16:0/0:0); CDP-DG(10:0/14:1(11Z)); CDP-DG(14:1(9Z)/22:0); PA(10:0/14:1(11Z)); PGP(16:0/16:0); PG(16:0/16:0); Glycerone phosphate